One subsystem of Achromobacter xylosoxidans GCA_001299415.1 (cristalzucsd/Achromobacter_xylosoxidans), a genome-scale metabolic model of Achromobacter xylosoxidans: 19 reactions and 23 genes.
The model file names no subsystems; reactions are grouped by the subsystem or pathway that their identifiers have in BiGG, VMH, KEGG or MetaCyc, so a group may be only a fragment of its pathway.

1. Succinyl-diaminopimelate desuccinylase, EC 3.5.1.18
   N-Succinyl-LL-2,6-diaminoheptanedioate + H2O -> LL-2,6-Diaminoheptanedioate + Succinate  (cytoplasm)
   Genes: G_CUJ93977__46__1

2. Diaminopimelate epimerase, EC 5.1.1.7
   LL-2,6-Diaminoheptanedioate <-> Meso-2,6-Diaminoheptanedioate  (cytoplasm)
   Genes: G_CUK08801__46__1

3. Diaminopimelate decarboxylase, EC 4.1.1.20
   H+ + Meso-2,6-Diaminoheptanedioate -> L-Lysine + CO2  (cytoplasm)
   Genes: G_CUJ93492__46__1 or G_CUK08182__46__1

4. Lysine decarboxylase, EC 4.1.1.18
   H+ + L-Lysine -> 1,5-Diaminopentane + CO2  (cytoplasm)
   Genes: G_CUK02931__46__1

5. Lysine 2,3-aminomutase, EC 5.4.3.2
   L-Lysine <-> (3S)-3,6-Diaminohexanoate  (cytoplasm)
   Genes: G_CUJ97620__46__1

6. Aspartate kinase, EC 2.7.2.4
   L-Aspartate + ATP <-> ADP + 4-Phospho-L-aspartate  (cytoplasm)
   Genes: G_CUK20744__46__1

7. Aspartate-semialdehyde dehydrogenase, EC 1.2.1.11
   L-Aspartate 4-semialdehyde + Phosphate + NADP+ <-> H+ + NADPH + 4-Phospho-L-aspartate  (cytoplasm)
   Genes: G_CUK19608__46__1

8. Homoserine dehydrogenase (NADPH), EC 1.1.1.3
   L-Homoserine + NADP+ <-> H+ + L-Aspartate 4-semialdehyde + NADPH  (cytoplasm)
   Genes: G_CUJ81807__46__1 or G_CUK10534__46__1

9. Dihydrodipicolinate synthase
   L-Aspartate 4-semialdehyde + Pyruvate -> H+ + 2 H2O + 2,3-Dihydrodipicolinate  (cytoplasm)
   Genes: G_CUK20999__46__1

10. Dihydrodipicolinate reductase (NADPH), EC 1.3.1.26
   H+ + NADPH + 2,3-Dihydrodipicolinate -> NADP+ + 2,3,4,5-Tetrahydrodipicolinate  (cytoplasm)
   Genes: G_CUJ85648__46__1

11. Tetrahydrodipicolinate succinylase, EC 2.3.1.117
   H2O + 2,3,4,5-Tetrahydrodipicolinate + Succinyl-CoA -> N-Succinyl-2-L-amino-6-oxoheptanedioate + CoA  (cytoplasm)
   Genes: G_CUK14704__46__1 or G_CUJ93985__46__1

12. Succinyldiaminopimelate transaminase, EC 2.6.1.17
   2-Oxoglutarate + N-Succinyl-LL-2,6-diaminoheptanedioate <-> L-Glutamate + N-Succinyl-2-L-amino-6-oxoheptanedioate  (cytoplasm)
   Genes: G_CUJ93992__46__1

13. L-allo-Threonine Aldolase
   L-Allo-threonine -> Glycine + Acetaldehyde  (cytoplasm)
   Genes: G_CUK17400__46__1 or G_CUJ83741__46__1

14. Homoserine kinase, EC 2.7.1.39
   L-Homoserine + ATP -> H+ + ADP + O-Phospho-L-homoserine  (cytoplasm)
   Genes: G_CUK22636__46__1

15. Threonine synthase, EC 4.2.3.1
   H2O + O-Phospho-L-homoserine -> L-Threonine + Phosphate  (cytoplasm)
   Genes: G_CUJ81800__46__1

16. Threonine aldolase, EC 4.1.2.5, 4.1.2.48
   L-Threonine -> Glycine + Acetaldehyde  (cytoplasm)
   Genes: G_CUK11338__46__1 or G_CUK14732__46__1 or G_CUJ83741__46__1

17. L-allo-threonine dehydrogenase, EC 1.1.1.381
   NADP+ + L-Allo-threonine <-> H+ + L-2-Amino-3-oxobutanoate + NADPH  (cytoplasm)
   Genes: G_CUK14719__46__1

18. L-2-amino-3-oxobutanoate decarboxylation (spontaneous), EC 1.1.1.381
   H+ + L-2-Amino-3-oxobutanoate -> Aminoacetone + CO2  (cytoplasm)
   Genes: none (spontaneous)

19. Aminopropanol dehydrogenase reversible, EC 2.3.1.37, 1.1.1.75
   H+ + Aminoacetone + NADH <-> NAD+ + 1-Aminopropan-2-ol  (cytoplasm)
   Genes: G_CUJ91345__46__1

Subsystem: Threonine and Lysine Metabolism